folate polyglutamylation in an organism or community that the file does not name
Subsystem of GCA_025147325.1 (dienerlab/2026_strain_course), a genome-scale metabolic model of an organism or community that the file does not name. It holds 7 reactions and 3 genes.

1. 7,8-dihydropteroate:L-glutamate ligase (ADP-forming), EC 6.3.2.12
   ATP + L-Glutamate + Dihydropteroate -> H+ + ADP + Phosphate + Dihydrofolate  (cytosol)
   Genes: CP102262_1_1956
   MetaNetX MNXR97403

2. Tetrahydrofolate:L-glutamate gamma-ligase (ADP-forming), EC 6.3.2.17
   ATP + L-Glutamate + Tetrahydrofolate -> H+ + ADP + Phosphate + THF-L-glutamate  (cytosol)
   Genes: CP102262_1_1956

3. Formate:tetrahydrofolate ligase (ADP-forming), EC 6.3.4.3
   ATP + Formate + Tetrahydrofolate -> ADP + Phosphate + 10-Formyltetrahydrofolate  (cytosol)
   Genes: CP102262_1_2432
   KEGG R00943; MetaNetX MNXR99672

4. 10-Formyltetrahydrofolate:L-glutamate ligase (ADP-forming), EC 6.3.2.12
   ATP + L-Glutamate + 10-Formyltetrahydrofolate -> H+ + ADP + Phosphate + 10-Formyl-THF-L-glutamate  (cytosol)
   Genes: CP102262_1_1956
   MetaNetX MNXR107108

5. 10-Formyltetrahydrofolyl L-glutamate:L-glutamate gamma-ligase (ADP-forming), EC 6.3.2.17
   ATP + L-Glutamate + 10-Formyl-THF-L-glutamate -> H+ + ADP + Phosphate + 10-Formyl-THF-polyglutamate  (cytosol)
   Genes: CP102262_1_1956

6. 5,10-Methylenetetrahydrofolate:glycine hydroxymethyltransferase, EC 2.1.2.1
   H2O + Glycine + 5-10-Methylenetetrahydrofolate <-> L-Serine + Tetrahydrofolate  (cytosol)
   Genes: CP102262_1_2431
   KEGG R00945; MetaNetX MNXR100142

7. 5,10-methylenetetrahydromethanopterin:glycine hydroxymethyltransferase, EC 2.1.2.1
   L-Serine + H4MPT -> H2O + Glycine + 5,10-Methylenetetrahydromethanopterin  (cytosol)
   Genes: CP102262_1_2431 Closed in the default model.

Genes: CP102262_1_1956, CP102262_1_2432, CP102262_1_2431